One subsystem of Escherichia_coli_str__K-12_substr__MG1655_SEED_model (cdanielmachado/carveme_paper), a genome-scale metabolic model of Escherichia coli: 4 reactions and 6 genes.
The model file names no subsystems; reactions are grouped by the subsystem or pathway that their identifiers have in BiGG, VMH, KEGG or MetaCyc, so a group may be only a fragment of its pathway.

1. ATP:D-ribulose-5-phosphate 1-phosphotransferase, EC 2.7.1.19
   ATP + D-Ribulose5-phosphate <-> ADP + H+ + D-Ribulose 1,5-bisphosphate  (cytosol_0)
   Genes: nadR [b4390]

2. Sedoheptulose 1,7-bisphosphate D-glyceraldehyde-3-phosphate-lyase, EC 4.1.2.-, 4.1.2.13
   Sedoheptulose 1,7-bisphosphate <-> Glycerone-phosphate + D-Erythrose4-phosphate  (cytosol_0)
   Genes: fbaA [b2925] or fbaB [b2097]

3. D Fructose 6 phosphate D glyceraldehyde 3 phosphate glycolaldehyde transferase, EC 2.2.1.1
   D-fructose-6-phosphate + Glyceraldehyde3-phosphate <-> D-Xylulose5-phosphate + D-Erythrose4-phosphate  (cytosol_0)
   Genes: tktB [b2465] or tktA [b2935]

4. Sedoheptulose 1,7-bisphosphate 1-phosphohydrolase, EC 3.1.3.11, 3.1.3.37
   H2O + Sedoheptulose 1,7-bisphosphate -> Phosphate + Sedoheptulose7-phosphate  (cytosol_0)
   Genes: hisB [b2022]

Genes: nadR, fbaA, fbaB, hisB, tktB, tktA

Subsystem: Carbon fixation in photosynthetic organisms